Thiamine metabolism in Coprococcus eutactus ATCC 27759
Subsystem of . (ModelSEED/MicrobiomeNotebooks), a genome-scale metabolic model of Coprococcus eutactus ATCC 27759. It holds 11 reactions and 9 genes.
The model file names no subsystems; reactions are grouped by the subsystem or pathway that their identifiers have in BiGG, VMH, KEGG or MetaCyc, so a group may be only a fragment of its pathway.

1. 1-Deoxy-D-xylulose-5-phosphate pyruvate-lyase (carboxylating) (rxn03909_c0), EC 2.2.1.7
   Pyruvate + H+ + Glyceraldehyde3-phosphate -> CO2 + 1-deoxy-D-xylulose5-phosphate  (cytosol)
   Genes: MKNBNH_05015 or MKNBNH_12575

2. thiC (gene name) (rxn20643_c0), EC 4.1.99.17
   S-Adenosyl-L-methionine + AIR -> Formate + L-Methionine + H+ + CO + 4-Amino-5-phosphomethyl-2-methylpyrimidine + 5'-Deoxyadenosine  (cytosol)
   Genes: MKNBNH_10145

3. ATP:4-amino-2-methyl-5-phosphomethylpyrimidine phosphotransferase (rxn03108_c0), EC 2.7.4.7
   ATP + H+ + 4-Amino-5-phosphomethyl-2-methylpyrimidine -> ADP + 4-Amino-2-methyl-5-diphosphomethylpyrimidine  (cytosol)
   Genes: MKNBNH_07030

4. 2-methyl-4-amino-5-hydroxymethylpyrimidine-diphosphate:4-methyl-5-(2-phosphoethyl)-thiazole 2-methyl-4-aminopyridine-5-methenyltransferase (rxn02305_c0), EC 2.5.1.3
   4-Methyl-5--2-phosphoethyl-thiazole + 4-Amino-2-methyl-5-diphosphomethylpyrimidine -> PPi + Thiamine phosphate  (cytosol)
   Genes: MKNBNH_07035 or MKNBNH_09820

5. ATP:thiamin-phosphate phosphotransferase (rxn00438_c0), EC 2.7.4.16
   ATP + H+ + Thiamine phosphate -> ADP + TPP  (cytosol)
   Genes: MKNBNH_01350

6. thiamin monophosphate phosphohydrolase (rxn01539_c0), EC 3.1.3.-, 3.1.3.100, 3.1.3.2
   H2O + Thiamine phosphate -> Phosphate + Thiamin  (cytosol)

7. ATP:thiamine diphosphotransferase (rxn00440_c0), EC 2.7.6.2
   ATP + Thiamin -> AMP + TPP + H+  (cytosol)
   Genes: MKNBNH_05735 or MKNBNH_05735

8. Thiamin hydrolase (rxn01537_c0), EC 3.5.99.2
   H2O + Thiamin -> H+ + Toxopyrimidine + 4-Methyl-5--2-hydroxyethyl-thiazole  (cytosol)

9. ATP:4-amino-5-hydroxymethyl-2-methylpyrimidine 5-phosphotransferase (rxn02484_c0), EC 2.7.1.49
   ATP + Toxopyrimidine -> ADP + H+ + 4-Amino-5-phosphomethyl-2-methylpyrimidine  (cytosol)
   Genes: MKNBNH_07030

10. ATP:4-methyl-5-(2-hydroxyethyl)-thiazole 2-phosphotransferase (rxn03075_c0), EC 2.7.1.50
   ATP + 4-Methyl-5--2-hydroxyethyl-thiazole -> ADP + H+ + 4-Methyl-5--2-phosphoethyl-thiazole  (cytosol)
   Genes: MKNBNH_07040

11. thiamine-phosphate diphosphorylase (rxn23042_c0), EC 2.5.1.3
   2 H+ + 4-Amino-2-methyl-5-diphosphomethylpyrimidine + 2-(2-Carboxy-4-methylthiazol-5-yl)ethyl phosphate -> CO2 + PPi + Thiamine phosphate  (cytosol)
   Genes: MKNBNH_07035 or MKNBNH_09820